One carbon pool by folate in Clostridium bornimense
Subsystem of KBase model GCF_000577895.1, a genome-scale metabolic model of Clostridium bornimense. It holds 9 reactions and 7 genes.
The model file names no subsystems; reactions are grouped by the subsystem or pathway that their identifiers have in BiGG, VMH, KEGG or MetaCyc, so a group may be only a fragment of its pathway.

reaction | equation | compartment | EC | gene rule | PMID
rxn00910_c0: 5-methyltetrahydrofolate:NADP+ oxidoreductase | NADP + 5-Methyltetrahydrofolate <-> NADPH + H+ + 5-10-Methylenetetrahydrofolate | cytosol | 1.5.1.20 | CM240_RS10535 | -
rxn00907_c0: 5,10-methylenetetrahydrofolate:NADP+ oxidoreductase | NADP + 5-10-Methylenetetrahydrofolate <-> NADPH + 5-10-Methenyltetrahydrofolate | cytosol | 1.5.1.5 | CM240_RS07185 | -
rxn01211_c0: 5,10-Methenyltetrahydrofolate 5-hydrolase(decyclizing) | H2O + 5-10-Methenyltetrahydrofolate <-> H+ + 10-Formyltetrahydrofolate | cytosol | 3.5.4.9 | CM240_RS12400 or CM240_RS07185 | -
rxn00690_c0: Formate:tetrahydrofolate ligase (ADP-forming) | ATP + Formate + Tetrahydrofolate <-> ADP + Phosphate + 10-Formyltetrahydrofolate | cytosol | 6.3.4.3 | CM240_RS12400 | -
rxn01654_c0: 5-Formiminotetrahydrofolate ammonia-lyase (cyclizing) | NH3 + 5-10-Methenyltetrahydrofolate -> 2 H+ + 5-Formiminotetrahydrofolate | cytosol | 4.3.1.4 | CM240_RS10090 | -
rxn04954_c0: 5-methyltetrahydrofolate:NAD+ oxidoreductase | NAD + 5-Methyltetrahydrofolate <-> NADH + H+ + 5-10-Methylenetetrahydrofolate | cytosol | 1.5.1.20 | CM240_RS10535 | -
rxn01653_c0: 5-Formyltetrahydrofolate cyclo-ligase (ADP-forming) | ATP + 5-Formyltetrahydrofolate -> ADP + Phosphate + 5-10-Methenyltetrahydrofolate | cytosol | 6.3.3.2 | CM240_RS06410 | -
rxn00686_c0: 5,6,7,8-Tetrahydrofolate:NADP+ oxidoreductase | NADP + Tetrahydrofolate <-> NADPH + H+ + Dihydrofolate | cytosol | 1.5.1.3 | CM240_RS12860 and CM240_RS15555 | -
rxn01602_c0: Dihydrofolate:NADP+ oxidoreductase | NADP + Dihydrofolate <-> NADPH + H+ + Folate | cytosol | 1.5.1.3 | CM240_RS12860 and CM240_RS15555 | -

Genes: CM240_RS10535, CM240_RS07185, CM240_RS12400, CM240_RS10090, CM240_RS06410, CM240_RS12860, CM240_RS15555